RAW264_7_finalmodel (mabouelkheirdepauw/modelwithlactateandacetate): Hyaluronan Metabolism
Organism: Mus musculus
5 reactions and 6 genes.

1. Beta-glucuronidase, lysosomal
   H2O + hyaluronan -> D-Glucuronate + hyaluronan degradation product 1  (lysosome)
   Genes: Gusb

2. Beta-N-acetylhexosaminidase, lysosomal
   H2O + hyaluronan degradation product 1 -> N-Acetyl-D-glucosamine + hyaluronan biosynthesis; precursor 1  (lysosome)
   Genes: (Hexa and Hexb) or (Hexa) or (Hexb)

3. Beta-glucuronidase, lysosomal
   2 H2O + hyaluronan biosynthesis; precursor 1 -> N-Acetyl-D-glucosamine + D-Glucuronate  (lysosome)
   Genes: Gusb

4. Hyaluronan synthase
   UDP-N-acetyl-D-glucosamine [cytoplasm] + UDP-D-glucuronate [cytoplasm] -> 2 H+ [cytoplasm] + hyaluronan biosynthesis; precursor 1 [extracellular] + 2 UDP [cytoplasm]
   Genes: (Has3) or (Has1) or (Has3) or (Has2)

5. Hyaluronan synthase
   hyaluronan biosynthesis; precursor 1 [extracellular] + UDP-N-acetyl-D-glucosamine [cytoplasm] + UDP-D-glucuronate [cytoplasm] -> 2 H+ [cytoplasm] + hyaluronan [extracellular] + 2 UDP [cytoplasm]
   Genes: (Has3) or (Has1) or (Has3) or (Has2)